# Cardiolipin Biosynthesis CL(18:1(9Z)/22:6(4Z,7Z,10Z,13Z,16Z,19Z)/22:5(7Z,10Z,13Z,16Z,19Z)/18:1(9Z)) (SMP0029252, PW030129)

Organism: Homo sapiens
Category: Metabolic

## Description
Cardiolipin (CL) is an important component of the inner mitochondrial membrane where it constitutes about 20% of the total lipid composition. It is essential for the optimal function of numerous enzymes that are involved in mitochondrial energy metabolism. (Wikipedia) Cardiolipin biosynthesis occurs mainly in the mitochondria, but there also exists an alternative synthesis route for CDP-diacylglycerol that takes place in the endoplasmic reticulum. This second route may supplement this pathway. All membrane-localized enzymes are coloured dark green in the image. First, dihydroxyacetone phosphate (or glycerone phosphate) from glycolysis is used by the cytosolic enzyme glycerol-3-phosphate dehydrogenase [NAD(+)] to synthesize sn-glycerol 3-phosphate. Second, the mitochondrial outer membrane enzyme glycerol-3-phosphate acyltransferase esterifies an acyl-group to the sn-1 position of sn-glycerol 3-phosphate to form 1-acyl-sn-glycerol 3-phosphate (lysophosphatidic acid or LPA). Third, the enzyme 1-acyl-sn-glycerol-3-phosphate acyltransferase converts LPA into phosphatidic acid (PA or 1,2-diacyl-sn-glycerol 3-phosphate) by esterifying an acyl-group to the sn-2 position of the glycerol backbone. PA is then transferred to the inner mitochondrial membrane to continue cardiolipin synthesis. Fourth, magnesium-dependent phosphatidate cytidylyltransferase catalyzes the conversion of PA into CDP-diacylglycerol. Fifth, CDP-diacylglycerol--glycerol-3-phosphate 3-phosphatidyltransferase synthesizes phosphatidylglycerophosphate (PGP). Sixth, phosphatidylglycerophosphatase and protein-tyrosine phosphatase dephosphorylates PGP to form phosphatidylglycerol (PG). Last, cardiolipin synthase catalyzes the synthesis of cardiolipin by transferring a phosphatidyl group from a second CDP-diacylglycerol to PG. It requires a divalent metal cation cofactor.

## Proteins
Phosphatidate cytidylyltransferase 2 (CDS2, O95674); Cardiolipin synthase (CRLS1, Q9UJA2); CDP-diacylglycerol--glycerol-3-phosphate 3-phosphatidyltransferase, mitochondrial (PGS1, Q32NB8); Glycerol-3-phosphate acyltransferase 1, mitochondrial (GPAM, Q9HCL2); Glycerol-3-phosphate dehydrogenase [NAD(+)], cytoplasmic (GPD1, P21695); Phosphatidylglycerophosphatase and protein-tyrosine phosphatase 1 (PTPMT1, Q8WUK0); 1-acyl-sn-glycerol-3-phosphate acyltransferase epsilon (AGPAT5, Q9NUQ2)

## Metabolites
CDP-DG(18:1(9Z)/22:6(4Z,7Z,10Z,13Z,16Z,19Z)); CDP-DG(22:5(7Z,10Z,13Z,16Z,19Z)/18:1(9Z)); CL(18:1(9Z)/22:6(4Z,7Z,10Z,13Z,16Z,19Z)/22:5(7Z,10Z,13Z,16Z,19Z)/18:1(9Z)); Coenzyme A; Cytidine monophosphate; Cytidine triphosphate; Dihydroxyacetone phosphate; Docosahexaenoyl-CoA; Glycerol 3-phosphate; Hydrogen Ion; LPA(18:1(9Z)/0:0); NAD; NADH; Oleoyl-CoA; PA(18:1(9Z)/22:6(4Z,7Z,10Z,13Z,16Z,19Z)); PG(18:1(9Z)/22:6(4Z,7Z,10Z,13Z,16Z,19Z)); PGP(18:1(9Z)/22:6(4Z,7Z,10Z,13Z,16Z,19Z)); Phosphate; Pyrophosphate; Water

## Reactions
1. NADH + Dihydroxyacetone phosphate + Hydrogen Ion => NAD + Glycerol 3-phosphate; catalysed by Glycerol-3-phosphate dehydrogenase [NAD(+)], cytoplasmic (GPD1)
2. Oleoyl-CoA + Glycerol 3-phosphate => Coenzyme A + LPA(18:1(9Z)/0:0); catalysed by Glycerol-3-phosphate acyltransferase 1, mitochondrial (GPAM)
3. Docosahexaenoyl-CoA + LPA(18:1(9Z)/0:0) => Coenzyme A + PA(18:1(9Z)/22:6(4Z,7Z,10Z,13Z,16Z,19Z)); catalysed by 1-acyl-sn-glycerol-3-phosphate acyltransferase epsilon (AGPAT5)
4. Cytidine triphosphate + PA(18:1(9Z)/22:6(4Z,7Z,10Z,13Z,16Z,19Z)) => CDP-DG(18:1(9Z)/22:6(4Z,7Z,10Z,13Z,16Z,19Z)) + Pyrophosphate; catalysed by Phosphatidate cytidylyltransferase 2 (CDS2); EC 2.7.7.41
5. CDP-DG(18:1(9Z)/22:6(4Z,7Z,10Z,13Z,16Z,19Z)) + Glycerol 3-phosphate => Cytidine monophosphate + PGP(18:1(9Z)/22:6(4Z,7Z,10Z,13Z,16Z,19Z)); catalysed by CDP-diacylglycerol--glycerol-3-phosphate 3-phosphatidyltransferase, mitochondrial (PGS1); EC 2.7.8.5
6. Water + PGP(18:1(9Z)/22:6(4Z,7Z,10Z,13Z,16Z,19Z)) => PG(18:1(9Z)/22:6(4Z,7Z,10Z,13Z,16Z,19Z)) + Phosphate; catalysed by Phosphatidylglycerophosphatase and protein-tyrosine phosphatase 1 (PTPMT1)
7. CDP-DG(22:5(7Z,10Z,13Z,16Z,19Z)/18:1(9Z)) + PG(18:1(9Z)/22:6(4Z,7Z,10Z,13Z,16Z,19Z)) => Cytidine monophosphate + CL(18:1(9Z)/22:6(4Z,7Z,10Z,13Z,16Z,19Z)/22:5(7Z,10Z,13Z,16Z,19Z)/18:1(9Z)); catalysed by Cardiolipin synthase (CRLS1)

## Linked pathways
Glycolysis via Dihydroxyacetone phosphate

## References
PMID 16678169, PMID 21173190, PMID 22409430, PMID 18238778, PMID 16460752, PMID 24549054, PMID 7772607, PMID 14702039, PMID 17974005